Pathway: Biosynthesis of secondary metabolites - Sulfitobacter sp. TCYB15 (part 2 of 2)
KEGG pathway suly01110
Organism: Sulfitobacter sp. TCYB15 (Prokaryotes > Bacteria > Alphaproteobacteria > Sulfitobacter)
Genes are placed on KEGG's reference pathway by orthology. The organism may not use every step.
Only part of this genome's gene assignments is listed here.

## Further reactions
* Demethylmenaquinol <=> Menaquinol. Demethylmenaquinol + S-Adenosyl-L-methionine <=> Menaquinol + S-Adenosyl-L-homocysteine (R09736, EC 2.1.1.163). Catalysed by demethylmenaquinone methyltransferase / 2-methoxy-6-polyprenyl-1,4-benzoquinol methylase: ubiE.
* Glycine <=> 5-Aminolevulinate. Succinyl-CoA + Glycine <=> 5-Aminolevulinate + CoA + CO2 (R00830, EC 2.3.1.37). Catalysed by 5-aminolevulinate synthase: hemA (ABM428_08745).
* Indoleglycerol phosphate <=> Indole. Indoleglycerol phosphate <=> Indole + D-Glyceraldehyde 3-phosphate (R02340, EC 4.2.1.20). Catalysed by tryptophan synthase alpha chain: trpA.
* L-Methionine <=> S-Adenosyl-L-methionine. Orthophosphate + Diphosphate + S-Adenosyl-L-methionine <=> ATP + L-Methionine + H2O (R00177, EC 2.5.1.6). Catalysed by S-adenosylmethionine synthetase: metK (ABM428_12385).
* O-Phospho-L-serine <=> N-[(2S)-2-Amino-2-carboxyethyl]-L-glutamate. O-Phospho-L-serine + L-Glutamate <=> N-[(2S)-2-Amino-2-carboxyethyl]-L-glutamate + Orthophosphate (R11705, EC 2.5.1.140). Catalysed by N-(2-amino-2-carboxyethyl)-L-glutamate synthase: sbnA (ABM428_17600).
* L-Serine <=> O-Acetyl-L-serine. L-Serine + Acetyl-CoA <=> O-Acetyl-L-serine + CoA (R00586, EC 2.3.1.30). Catalysed by serine O-acetyltransferase: cysE (ABM428_07885).
* 3-Methyl-2-oxobutanoic acid <=> 2-Dehydropantoate. 5,10-Methylenetetrahydrofolate + 3-Methyl-2-oxobutanoic acid + H2O <=> Tetrahydrofolate + 2-Dehydropantoate (R01226, EC 2.1.2.11). Catalysed by 3-methyl-2-oxobutanoate hydroxymethyltransferase: panB (ABM428_07000).
* (R)-Pantoate + beta-Alanine <=> Pantothenate. ATP + (R)-Pantoate + beta-Alanine <=> AMP + Diphosphate + Pantothenate (R02473, EC 6.3.2.1). Catalysed by pantoate--beta-alanine ligase: panC (ABM428_07005).
* O-Phospho-L-homoserine <=> L-Threonine. O-Phospho-L-homoserine + H2O <=> L-Threonine + Orthophosphate (R01466, EC 4.2.3.1). Catalysed by threonine synthase: thrC (ABM428_04500).
* trans,trans-Farnesyl diphosphate <=> di-trans,poly-cis-Undecaprenyl diphosphate. trans,trans-Farnesyl diphosphate + 8 Isopentenyl diphosphate <=> di-trans,poly-cis-Undecaprenyl diphosphate + 8 Diphosphate (R06447, EC 2.5.1.31). Catalysed by undecaprenyl diphosphate synthase: uppS (ABM428_09095).
* Acyl-carrier protein + Malonyl-CoA <=> Malonyl-[acyl-carrier protein]. Malonyl-CoA + Acyl-carrier protein <=> CoA + Malonyl-[acyl-carrier protein] (R01626, EC 2.3.1.39). Catalysed by [acyl-carrier-protein] S-malonyltransferase: fabD (ABM428_07770).
* Acetyl-CoA <=> Malonyl-CoA. ATP + Acetyl-CoA + HCO3- <=> ADP + Orthophosphate + Malonyl-CoA (R00742, EC 6.4.1.2). Catalysed by acetyl-CoA carboxylase, biotin carboxylase subunit: accC (ABM428_07645); acetyl-CoA carboxylase carboxyl transferase subunit beta: accD (ABM428_00975); acetyl-CoA carboxylase biotin carboxyl carrier protein: accB (ABM428_07650).
* Acetaldehyde <=> Acetate. Acetaldehyde + NAD+ + H2O <=> Acetate + NADH + H+ (R00710, EC 1.2.1.3). Catalysed by aldehyde dehydrogenase (NAD+): ABM428_15890.
* Propanoyl-CoA + Acetyl-CoA <=> 2-Methylacetoacetyl-CoA. Propanoyl-CoA + Acetyl-CoA <=> CoA + 2-Methylacetoacetyl-CoA (R00927, EC 2.3.1.16). Catalysed by acetyl-CoA acyltransferase: ABM428_16645.
* Malonyl-CoA <=> Dodecanoyl-[acyl-carrier protein]. Malonyl-CoA + Acetyl-CoA <=> Dodecanoyl-[acyl-carrier protein] (R11671). Catalysed by [acyl-carrier-protein] S-malonyltransferase: fabD.
* Pyruvate <=> Phosphoenolpyruvate. ATP + Pyruvate <=> ADP + Phosphoenolpyruvate (R00200, EC 2.7.1.40). Catalysed by pyruvate kinase: pyk (ABM428_03185).
* Pyruvate <=> Acetyl-CoA. Pyruvate + CoA + NAD+ <=> Acetyl-CoA + CO2 + NADH + H+ (R00209, EC 1.2.1.104). Catalysed by pyruvate dehydrogenase E1 component subunit alpha: pdhA (ABM428_07900); dihydrolipoyl dehydrogenase: lpdA.
* Sinapyl alcohol <=> Syringyl lignin (R03919, EC 1.11.1.21). Catalysed by catalase-peroxidase: katG (ABM428_06105).
* Coniferyl alcohol <=> Guaiacyl lignin (R02596, EC 1.11.1.21). Catalysed by catalase-peroxidase: katG.
* 4-Coumaryl alcohol <=> p-Hydroxyphenyl lignin (R04007, EC 1.11.1.21). Catalysed by catalase-peroxidase: katG.
* Dimethylallyl diphosphate <=> tRNA containing 6-isopentenyladenosine. Dimethylallyl diphosphate + tRNA adenine <=> Diphosphate + tRNA containing 6-isopentenyladenosine (R01122, EC 2.5.1.75). Catalysed by tRNA dimethylallyltransferase: miaA (ABM428_09080).
* Dimethylallyl diphosphate <=> 1-Hydroxy-2-methyl-2-butenyl 4-diphosphate. Dimethylallyl diphosphate + 2 Oxidized ferredoxin + H2O <=> 1-Hydroxy-2-methyl-2-butenyl 4-diphosphate + 2 Reduced ferredoxin + 2 H+ (R08210, EC 1.17.7.4). Catalysed by 4-hydroxy-3-methylbut-2-en-1-yl diphosphate reductase: ispH.
* 2-Oxoglutarate <=> Succinyl-CoA. 2-Oxoglutarate + CoA + NAD+ <=> Succinyl-CoA + CO2 + NADH + H+ (R08549, EC 1.2.1.105). Catalysed by dihydrolipoyl dehydrogenase: lpdA; 2-oxoglutarate dehydrogenase E2 component (dihydrolipoamide succinyltransferase): odhB (ABM428_03910).
* L-Glutamate <=> 2-Oxoglutarate. 2 L-Glutamate + NADP+ <=> L-Glutamine + 2-Oxoglutarate + NADPH + H+ (R00114, EC 1.4.1.13). Catalysed by glutamate synthase (NADPH) large chain: gltB (ABM428_02350).
* L-Glutamate <=> L-Glutamyl 5-phosphate. ATP + L-Glutamate <=> ADP + L-Glutamyl 5-phosphate (R00239, EC 2.7.2.11). Catalysed by glutamate 5-kinase: proB (ABM428_09655), proB (ABM428_12215).
* N-Acetyl-L-glutamate <=> N-Acetyl-L-glutamate 5-phosphate. ATP + N-Acetyl-L-glutamate <=> ADP + N-Acetyl-L-glutamate 5-phosphate (R02649, EC 2.7.2.8). Catalysed by acetylglutamate kinase: argB (ABM428_13405).
* Uroporphyrinogen I <=> Coproporphyrinogen I. Uroporphyrinogen I <=> Coproporphyrinogen I + 4 CO2 (R04972, EC 4.1.1.37). Catalysed by uroporphyrinogen decarboxylase: hemE.
* Heme <=> Heme O. Heme + H2O + trans,trans-Farnesyl diphosphate <=> Heme O + Diphosphate (R07411, EC 2.5.1.141). Catalysed by heme o synthase: cyoE (ABM428_04475).
* Heme O <=> Heme A. Heme O + H2O + 2 Acceptor <=> Heme A + 2 Reduced acceptor (R07412, EC 1.17.99.9). Catalysed by heme a synthase: ctaA (ABM428_10160).
* L-Serine <=> Pyruvate. L-Serine <=> Pyruvate + Ammonia (R00220, EC 4.3.1.19). Catalysed by threonine dehydratase: ilvA (ABM428_01990).
* L-Serine <=> O-Phospho-L-serine. O-Phospho-L-serine + H2O <=> L-Serine + Orthophosphate (R00582, EC 3.1.3.3). Catalysed by phosphoserine phosphatase: serB (ABM428_01280).
* 2-(2'-Methylthio)ethylmalic acid <=> 3-(2'-Methylthio)ethylmalic acid (R08620, EC 4.2.1.170). Catalysed by 3-isopropylmalate/(R)-2-methylmalate dehydratase large subunit: leuC.
* 2-Phospho-D-glycerate <=> Phosphoenolpyruvate. 2-Phospho-D-glycerate <=> Phosphoenolpyruvate + H2O (R00658, EC 4.2.1.11). Catalysed by enolase 1/2/3: eno (ABM428_10255).
* 2-Phospho-D-glycerate <=> 3-Phospho-D-glycerate (R01518, EC 5.4.2.12). Catalysed by 2,3-bisphosphoglycerate-independent phosphoglycerate mutase: gpmI (ABM428_01030).
* Ammonia <=> L-Glutamine. L-Glutamine + H2O <=> L-Glutamate + Ammonia (R00256, EC 3.5.1.2, 6.3.5.5). Catalysed by carbamoyl-phosphate synthase large subunit: carB; carbamoyl-phosphate synthase small subunit: carA; phosphoribosylformylglycinamidine synthase subunit PurQ / glutaminase: purQ (ABM428_09990).
* L-Proline <=> (S)-1-Pyrroline-5-carboxylate. L-Proline + NAD+ <=> (S)-1-Pyrroline-5-carboxylate + NADH + H+ (R01248, EC 1.5.1.2). Catalysed by pyrroline-5-carboxylate reductase: proC (ABM428_12715).
* L-Proline <=> (S)-1-Pyrroline-5-carboxylate. L-Proline + NADP+ <=> (S)-1-Pyrroline-5-carboxylate + NADPH + H+ (R01251, EC 1.5.1.2). Catalysed by pyrroline-5-carboxylate reductase: proC.
* L-Proline <=> (S)-1-Pyrroline-5-carboxylate. L-Proline + Quinone <=> (S)-1-Pyrroline-5-carboxylate + Hydroquinone (R01253, EC 1.5.5.2). Catalysed by RHH-type transcriptional regulator, proline utilization regulon repressor / proline dehydrogenase / delta 1-pyrroline-5-carboxylate dehydrogenase: putA (ABM428_12085).
* ATP + Glycerol <=> ADP + sn-Glycerol 3-phosphate (R00847, EC 2.7.1.30). Catalysed by glycerol kinase: glpK (ABM428_07195).
* Links D-Glyceraldehyde and D-Glycerate. D-Glyceraldehyde + NAD+ + H2O <=> D-Glycerate + NADH + H+ (R01752, EC 1.2.1.3). Catalysed by aldehyde dehydrogenase (NAD+): ABM428_15890.
* CDP-diacylglycerol <=> Phosphatidylserine. CDP-diacylglycerol + L-Serine <=> CMP + Phosphatidylserine (R01800, EC 2.7.8.8). Catalysed by CDP-diacylglycerol---serine O-phosphatidyltransferase: pssA (ABM428_02915).
* ADP <=> ATP. ATP + NDP <=> ADP + Nucleoside triphosphate (R00331, EC 2.7.4.6). Catalysed by nucleoside-diphosphate kinase: ndk (ABM428_09535).
* N-Acetyl-L-glutamate 5-semialdehyde <=> N-Acetyl-L-glutamate 5-phosphate. N-Acetyl-L-glutamate 5-semialdehyde + Orthophosphate + NADP+ <=> N-Acetyl-L-glutamate 5-phosphate + NADPH + H+ (R03443, EC 1.2.1.38). Catalysed by N-acetyl-gamma-glutamyl-phosphate reductase: argC (ABM428_10605).
* L-Ornithine <=> Putrescine. L-Ornithine <=> Putrescine + CO2 (R00670, EC 4.1.1.17). Catalysed by ornithine decarboxylase: ABM428_03310.
* sn-Glycerol 3-phosphate <=> Glycerone phosphate. sn-Glycerol 3-phosphate + FAD <=> Glycerone phosphate + FADH2 (R00848, EC 1.1.5.3). Catalysed by glycerol-3-phosphate dehydrogenase: glpD (ABM428_07160).
* sn-Glycerol 3-phosphate <=> 1-Acyl-sn-glycerol 3-phosphate. Acyl phosphate + sn-Glycerol 3-phosphate <=> 1-Acyl-sn-glycerol 3-phosphate + Orthophosphate (R12241, EC 2.3.1.275). Catalysed by acyl phosphate:glycerol-3-phosphate acyltransferase: plsY (ABM428_13175).
* D-Ribulose 5-phosphate <=> D-Xylulose 5-phosphate (R01529, EC 5.1.3.1). Catalysed by ribulose-phosphate 3-epimerase: rpe (ABM428_05205).
* 2-Polyprenyl-6-methoxyphenol <=> 2-Polyprenyl-6-methoxy-1,4-benzoquinone. 2-Polyprenyl-6-methoxyphenol + Oxygen <=> 2-Polyprenyl-6-methoxy-1,4-benzoquinone + H2O (R08773, EC 1.14.13.-). Catalysed by 2-octaprenyl-6-methoxyphenol hydroxylase: ABM428_00665.
* 2-Polyprenyl-6-methoxy-1,4-benzoquinone <=> 2-Polyprenyl-3-methyl-6-methoxy-1,4-benzoquinone. 2-Polyprenyl-6-methoxy-1,4-benzoquinone + S-Adenosyl-L-methionine <=> 2-Polyprenyl-3-methyl-6-methoxy-1,4-benzoquinone + S-Adenosyl-L-homocysteine (R08774). Catalysed by demethylmenaquinone methyltransferase / 2-methoxy-6-polyprenyl-1,4-benzoquinol methylase: ubiE.
* D-Glyceraldehyde 3-phosphate <=> Glycerone phosphate (R01015, EC 5.3.1.1). Catalysed by triosephosphate isomerase (TIM): tpiA (ABM428_08180).
* D-Glyceraldehyde 3-phosphate <=> 3-Phospho-D-glyceroyl phosphate. D-Glyceraldehyde 3-phosphate + Orthophosphate + NAD+ <=> 3-Phospho-D-glyceroyl phosphate + NADH + H+ (R01061, EC 1.2.1.12). Catalysed by glyceraldehyde 3-phosphate dehydrogenase (phosphorylating): gap (ABM428_08015), gap (ABM428_08025).
* D-Glyceraldehyde 3-phosphate + D-Fructose 6-phosphate <=> D-Erythrose 4-phosphate + D-Xylulose 5-phosphate. D-Fructose 6-phosphate + D-Glyceraldehyde 3-phosphate <=> D-Erythrose 4-phosphate + D-Xylulose 5-phosphate (R01067, EC 2.2.1.1). Catalysed by transketolase: tkt (ABM428_08040).
* D-Glyceraldehyde 3-phosphate + Sedoheptulose 7-phosphate <=> D-Xylulose 5-phosphate + D-Ribose 5-phosphate. Sedoheptulose 7-phosphate + D-Glyceraldehyde 3-phosphate <=> D-Ribose 5-phosphate + D-Xylulose 5-phosphate (R01641, EC 2.2.1.1). Catalysed by transketolase: tkt.
* D-Ribose 5-phosphate <=> D-Ribulose 5-phosphate (R01056, EC 5.3.1.6). Catalysed by ribose 5-phosphate isomerase A: rpiA (ABM428_07090).
* D-Glyceraldehyde 3-phosphate + Sedoheptulose 7-phosphate <=> D-Erythrose 4-phosphate + D-Fructose 6-phosphate. Sedoheptulose 7-phosphate + D-Glyceraldehyde 3-phosphate <=> D-Erythrose 4-phosphate + D-Fructose 6-phosphate (R08575, EC 2.2.1.2). Catalysed by transaldolase: fsa (ABM428_04250).
* 2-Oxoadipate <=> Glutaryl-CoA. 2-Oxoadipate + CoA + NAD+ <=> Glutaryl-CoA + CO2 + NADH + H+ (R01933, EC 1.2.1.-). Catalysed by dihydrolipoyl dehydrogenase: lpdA; 2-oxoglutarate dehydrogenase E2 component (dihydrolipoamide succinyltransferase): odhB.
* Indole <=> L-Tryptophan. L-Serine + Indole <=> L-Tryptophan + H2O (R00674, EC 4.2.1.20). Catalysed by tryptophan synthase alpha chain: trpA.
* L-Arginine <=> Urea + L-Ornithine. L-Arginine + H2O <=> L-Ornithine + Urea (R00551, EC 3.5.3.1). Catalysed by arginase: rocF (ABM428_08935).
* Agmatine <=> Putrescine. Agmatine + H2O <=> Putrescine + Urea (R01157, EC 3.5.3.11). Catalysed by agmatinase: speB (ABM428_09450).
* Propanoyl-CoA <=> (S)-Methylmalonyl-CoA. ATP + Propanoyl-CoA + HCO3- <=> ADP + Orthophosphate + (S)-Methylmalonyl-CoA (R01859, EC 6.4.1.3). Catalysed by propionyl-CoA carboxylase beta subunit: ABM428_06480.
* (S)-Malate <=> Fumarate. (S)-Malate <=> Fumarate + H2O (R01082, EC 4.2.1.2). Catalysed by fumarate hydratase, class II: fumC (ABM428_09925).
* alpha-D-Glucose 6-phosphate <=> beta-D-Glucose 6-phosphate (R02739, EC 5.3.1.9). Catalysed by glucose-6-phosphate isomerase: pgi (ABM428_10120).
* beta-D-Glucose 6-phosphate <=> D-Glucono-1,5-lactone 6-phosphate. beta-D-Glucose 6-phosphate + NADP+ <=> D-Glucono-1,5-lactone 6-phosphate + NADPH + H+ (R02736, EC 1.1.1.363, 1.1.1.49). Catalysed by glucose-6-phosphate 1-dehydrogenase: zwf (ABM428_10130).
* D-Glucono-1,5-lactone 6-phosphate <=> 6-Phospho-D-gluconate. D-Glucono-1,5-lactone 6-phosphate + H2O <=> 6-Phospho-D-gluconate (R02035, EC 3.1.1.31). Catalysed by 6-phosphogluconolactonase: pgl (ABM428_10125).
* 6-Phospho-D-gluconate <=> D-Ribulose 5-phosphate. 6-Phospho-D-gluconate + NADP+ <=> D-Ribulose 5-phosphate + CO2 + NADPH + H+ (R01528, EC 1.1.1.44). Catalysed by 6-phosphogluconate dehydrogenase: gndA (ABM428_04550).
* 6-Phospho-D-gluconate <=> D-Ribulose 5-phosphate. 6-Phospho-D-gluconate + NAD+ <=> D-Ribulose 5-phosphate + CO2 + NADH + H+ (R10221, EC 1.1.1.343). Catalysed by 6-phosphogluconate dehydrogenase: gndA.
* beta-D-Glucose 6-phosphate <=> D-Glucono-1,5-lactone 6-phosphate. beta-D-Glucose 6-phosphate + NAD+ <=> D-Glucono-1,5-lactone 6-phosphate + NADH + H+ (R10907, EC 1.1.1.363). Catalysed by glucose-6-phosphate 1-dehydrogenase: zwf.
* alpha-D-Glucose 6-phosphate <=> beta-D-Fructose 6-phosphate (R02740, EC 5.3.1.9). Catalysed by glucose-6-phosphate isomerase: pgi.
* alpha-D-Glucose 6-phosphate <=> D-Fructose 6-phosphate (R13199, EC 5.3.1.9). Catalysed by glucose-6-phosphate isomerase: pgi.
* D-Glucose 6-phosphate <=> D-Fructose 6-phosphate (R00771, EC 5.3.1.9). Catalysed by glucose-6-phosphate isomerase: pgi.
* L-Homoserine <=> O-Succinyl-L-homoserine. Succinyl-CoA + L-Homoserine <=> CoA + O-Succinyl-L-homoserine (R01777, EC 2.3.1.46). Catalysed by homoserine O-succinyltransferase/O-acetyltransferase: metA (ABM428_09250).
* Succinate <=> Succinyl-CoA. ATP + Succinate + CoA <=> ADP + Orthophosphate + Succinyl-CoA (R00405, EC 6.2.1.5). Catalysed by succinyl-CoA synthetase alpha subunit: sucD (ABM428_03920); succinyl-CoA synthetase beta subunit: sucC (ABM428_03935).
* Succinate <=> Fumarate. Quinone + Succinate <=> Hydroquinone + Fumarate (R02164, EC 1.3.5.1). Catalysed by succinate dehydrogenase flavoprotein subunit: sdhA (ABM428_03985); succinate dehydrogenase cytochrome b subunit: sdhC (ABM428_03975); succinate dehydrogenase membrane anchor subunit: sdhD (ABM428_03980).
* L-Threonine <=> 2-Oxobutanoate. L-Threonine <=> 2-Oxobutanoate + Ammonia (R00996, EC 4.3.1.19). Catalysed by threonine dehydratase: ilvA.
* Fe-coproporphyrin III <=> Coproporphyrin III. Fe-coproporphyrin III + 2 H+ <=> Coproporphyrin III + Fe2+ (R11329, EC 4.99.1.9). Catalysed by protoporphyrin/coproporphyrin ferrochelatase: hemH.
* Aminofructose 6-phosphate <=> Iminoerythrose 4-phosphate. Aminofructose 6-phosphate + D-Ribose 5-phosphate <=> Iminoerythrose 4-phosphate + Sedoheptulose 7-phosphate (R06590, EC 2.2.1.1). Catalysed by transketolase: tkt.
* IMP <=> 1-(5'-Phosphoribosyl)-5-formamido-4-imidazolecarboxamide. IMP + H2O <=> 1-(5'-Phosphoribosyl)-5-formamido-4-imidazolecarboxamide (R01127, EC 3.5.4.10). Catalysed by phosphoribosylaminoimidazolecarboxamide formyltransferase / IMP cyclohydrolase: purH (ABM428_00405).
* IMP <=> Xanthosine 5'-phosphate. IMP + NAD+ + H2O <=> Xanthosine 5'-phosphate + NADH + H+ (R01130, EC 1.1.1.205). Catalysed by IMP dehydrogenase: guaB (ABM428_08540).
* Xanthosine 5'-phosphate <=> Xanthine. Xanthosine 5'-phosphate + Diphosphate <=> Xanthine + 5-Phospho-alpha-D-ribose 1-diphosphate (R02142, EC 2.4.2.22, 2.4.2.8). Catalysed by hypoxanthine phosphoribosyltransferase: hpt (ABM428_09300); xanthine phosphoribosyltransferase: gpt (ABM428_10490).
* Xanthosine 5'-phosphate <=> Xanthosine. Xanthosine 5'-phosphate + H2O <=> Xanthosine + Orthophosphate (R02719, EC 3.1.3.5). Catalysed by 5'/3'-nucleotidase: surE (ABM428_10715).
* Xanthosine <=> Xanthine. Xanthosine + Orthophosphate <=> Xanthine + alpha-D-Ribose 1-phosphate (R02297, EC 2.4.2.1). Catalysed by purine-nucleoside phosphorylase: deoD (ABM428_04015).
* L-Asparagine <=> L-Aspartate. L-Asparagine + H2O <=> L-Aspartate + Ammonia (R00485, EC 3.5.1.1). Catalysed by L-asparaginase: ABM428_05935.
* L-Asparagine <=> L-Aspartate. ATP + L-Aspartate + L-Glutamine + H2O <=> AMP + Diphosphate + L-Asparagine + L-Glutamate (R00578, EC 6.3.5.4). Catalysed by asparagine synthase (glutamine-hydrolysing): asnB (ABM428_17450).
* N-Acetylornithine <=> L-Ornithine. N-Acetylornithine + H2O <=> Acetate + L-Ornithine (R00669, EC 3.5.1.16). Catalysed by acetylornithine deacetylase: argE (ABM428_11035).
* Ethanol <=> Acetaldehyde. Ethanol + NAD+ <=> Acetaldehyde + NADH + H+ (R00754, EC 1.1.1.1). Catalysed by S-(hydroxymethyl)glutathione dehydrogenase / alcohol dehydrogenase: ABM428_06160.
* 5-Phosphoribosylamine <=> 5-Phospho-alpha-D-ribose 1-diphosphate. 5-Phosphoribosylamine + Diphosphate + L-Glutamate <=> L-Glutamine + 5-Phospho-alpha-D-ribose 1-diphosphate + H2O (R01072, EC 2.4.2.14). Catalysed by amidophosphoribosyltransferase: purF (ABM428_10700).
* alpha-D-Glucose <=> beta-D-Glucose (R01602, EC 5.1.3.3). Catalysed by aldose 1-epimerase: ABM428_16195.
* Apo-[acyl-carrier protein] <=> Acyl-carrier protein. CoA + Apo-[acyl-carrier protein] <=> Adenosine 3',5'-bisphosphate + Acyl-carrier protein (R01625, EC 2.7.8.7). Catalysed by holo-[acyl-carrier protein] synthase: acpS (ABM428_13855).
* (S)-3-Hydroxybutanoyl-CoA <=> Crotonoyl-CoA. (S)-3-Hydroxybutanoyl-CoA <=> Crotonoyl-CoA + H2O (R03026, EC 4.2.1.150). Catalysed by short-chain-enoyl-CoA hydratase: ABM428_14410.
* 5-Phosphoribosylamine <=> 5'-Phosphoribosylglycinamide. ATP + 5-Phosphoribosylamine + Glycine <=> ADP + Orthophosphate + 5'-Phosphoribosylglycinamide (R04144, EC 6.3.4.13). Catalysed by phosphoribosylamine---glycine ligase: purD (ABM428_11555).
* 5'-Phosphoribosylglycinamide <=> 5'-Phosphoribosyl-N-formylglycinamide. 10-Formyltetrahydrofolate + 5'-Phosphoribosylglycinamide <=> Tetrahydrofolate + 5'-Phosphoribosyl-N-formylglycinamide (R04325, EC 2.1.2.2). Catalysed by phosphoribosylglycinamide formyltransferase 1: purN (ABM428_10040).
* 5'-Phosphoribosyl-N-formylglycinamide <=> 2-(Formamido)-N1-(5'-phosphoribosyl)acetamidine. ATP + 5'-Phosphoribosyl-N-formylglycinamide + L-Glutamine + H2O <=> ADP + Orthophosphate + 2-(Formamido)-N1-(5'-phosphoribosyl)acetamidine + L-Glutamate (R04463, EC 6.3.5.3). Catalysed by phosphoribosylformylglycinamidine synthase subunit PurS: purS (ABM428_09995); phosphoribosylformylglycinamidine synthase subunit PurQ / glutaminase: purQ; phosphoribosylformylglycinamidine synthase subunit PurL: purL (ABM428_10630).
* 2-(Formamido)-N1-(5'-phosphoribosyl)acetamidine <=> Aminoimidazole ribotide. ATP + 2-(Formamido)-N1-(5'-phosphoribosyl)acetamidine <=> ADP + Orthophosphate + Aminoimidazole ribotide (R04208, EC 6.3.3.1). Catalysed by phosphoribosylformylglycinamidine cyclo-ligase: purM (ABM428_10045).
* 5-Carboxyamino-1-(5-phospho-D-ribosyl)imidazole <=> 1-(5-Phospho-D-ribosyl)-5-amino-4-imidazolecarboxylate (R07405, EC 5.4.99.18). Catalysed by 5-(carboxyamino)imidazole ribonucleotide mutase: purE (ABM428_12785).
* 1-(5-Phospho-D-ribosyl)-5-amino-4-imidazolecarboxylate <=> 1-(5'-Phosphoribosyl)-5-amino-4-(N-succinocarboxamide)-imidazole. ATP + 1-(5-Phospho-D-ribosyl)-5-amino-4-imidazolecarboxylate + L-Aspartate <=> ADP + Orthophosphate + 1-(5'-Phosphoribosyl)-5-amino-4-(N-succinocarboxamide)-imidazole (R04591, EC 6.3.2.6). Catalysed by phosphoribosylaminoimidazole-succinocarboxamide synthase: ABM428_14040.
* 1-(5'-Phosphoribosyl)-5-amino-4-(N-succinocarboxamide)-imidazole <=> 1-(5'-Phosphoribosyl)-5-amino-4-imidazolecarboxamide. 1-(5'-Phosphoribosyl)-5-amino-4-(N-succinocarboxamide)-imidazole <=> Fumarate + 1-(5'-Phosphoribosyl)-5-amino-4-imidazolecarboxamide (R04559, EC 4.3.2.2). Catalysed by adenylosuccinate lyase: purB (ABM428_11650).
* 1-(5'-Phosphoribosyl)-5-amino-4-imidazolecarboxamide <=> 1-(5'-Phosphoribosyl)-5-formamido-4-imidazolecarboxamide. 10-Formyltetrahydrofolate + 1-(5'-Phosphoribosyl)-5-amino-4-imidazolecarboxamide <=> Tetrahydrofolate + 1-(5'-Phosphoribosyl)-5-formamido-4-imidazolecarboxamide (R04560, EC 2.1.2.3). Catalysed by phosphoribosylaminoimidazolecarboxamide formyltransferase / IMP cyclohydrolase: purH.
* 2-Octaprenyl-6-methoxy-1,4-benzoquinone <=> 2-Octaprenyl-3-methyl-6-methoxy-1,4-benzoquinone. 2-Octaprenyl-6-methoxy-1,4-benzoquinone + S-Adenosyl-L-methionine <=> 2-Octaprenyl-3-methyl-6-methoxy-1,4-benzoquinone + S-Adenosyl-L-homocysteine (R04990). Catalysed by demethylmenaquinone methyltransferase / 2-methoxy-6-polyprenyl-1,4-benzoquinol methylase: ubiE.
* 2-Octaprenyl-3-methyl-5-hydroxy-6-methoxy-1,4-benzoquinone <=> Ubiquinone-8. 2-Octaprenyl-3-methyl-5-hydroxy-6-methoxy-1,4-benzoquinone + S-Adenosyl-L-methionine <=> Ubiquinone-8 + S-Adenosyl-L-homocysteine (R05614, EC 2.1.1.64). Catalysed by 2-polyprenyl-6-hydroxyphenyl methylase / 3-demethylubiquinone-9 3-methyltransferase: ubiG.
* UDP-glucose <=> D-Glucose 1-phosphate. UTP + D-Glucose 1-phosphate <=> Diphosphate + UDP-glucose (R00289, EC 2.7.7.9). Catalysed by UTP--glucose-1-phosphate uridylyltransferase: galU (ABM428_01385), galU (ABM428_14535).
* Enzyme N6-(dihydrolipoyl)lysine + NAD+ <=> Enzyme N6-(lipoyl)lysine + NADH + H+ (R07618, EC 1.8.1.4). Catalysed by dihydrolipoyl dehydrogenase: lpdA.

## Other genes on the map
* plsX (ABM428_10300): phosphate acyltransferase [K03621; EC 2.3.1.274]

## Modules complete in this genome
* Valine/isoleucine biosynthesis, pyruvate => valine / 2-oxobutanoate => isoleucine (M00019)
* Cysteine biosynthesis, serine => cysteine (M00021)
* Shikimate pathway, phosphoenolpyruvate + erythrose-4P => chorismate (M00022)
* Tryptophan biosynthesis, chorismate => tryptophan (M00023)
* C5 isoprenoid biosynthesis, non-mevalonate pathway (M00096)
* Leucine biosynthesis, 2-oxoisovalerate => 2-oxoisocaproate (M00432)
* dTDP-L-Rha biosynthesis, Glc-1P => dTDP-L-Rha (M00793)
